Limonene and pinene degradation in Gardnerella vaginalis
Subsystem of 2702.148 (emmamglass/Gardnerella_Pangenome), a genome-scale metabolic model of Gardnerella vaginalis. It holds 4 reactions and 1 gene.
The model file names no subsystems; reactions are grouped by the subsystem or pathway that their identifiers have in BiGG, VMH, KEGG or MetaCyc, so a group may be only a fragment of its pathway.
The model names genes by KEGG entries, such as lmoi:VV02_08280. These are probably homologs, not this organism's own genes.

1. 4-isopropenyl-7-methyloxepan-2-one lactonohydrolase (rxn14136_c), EC 3.1.1.83
   (4S,7R)-4-Isopropenyl-7-methyl-2-oxo-oxepanone + H2O -> (3S)-6-Hydroxy-3-isopropenyl-heptanoate + H+  (cytosol)
   Genes: lmoi:VV02_08280

2. Monoterpene Epsilon-Lactone Hydrolase (rxn04259_c), EC 3.1.1.83
   (3S,6S)-6-Isopropenyl-3-methyl-2-oxo-oxepanone -> (5S)-6-Hydroxy-5-isopropenyl-2-methylhexanoate  (cytosol)
   Genes: lmoi:VV02_08280

3. Monoterpene Epsilon-Lactone Hydrolase (rxn04256_c), EC 3.1.1.83
   (4R,7R)-4-Isopropenyl-7-methyl-2-oxo-oxepanone -> (3R)-6-Hydroxy-3-isopropenyl-heptanoate  (cytosol)
   Genes: lmoi:VV02_08280

4. Isopropenylmethyloxepan-2-One Lactonohydrolase (rxn04257_c), EC 3.1.1.83
   (3S,6R)-6-Isopropenyl-3-methyl-2-oxo-oxepanone -> (5R)-6-Hydroxy-5-isopropenyl-2-methylhexanoate  (cytosol)
   Genes: lmoi:VV02_08280